One subsystem of Lactobacillus casei str. Zhang (Tjmoutinho/Lactobacillus), a genome-scale metabolic model of Lacticaseibacillus casei str. Zhang: 5 reactions and 4 genes.
The model file names no subsystems; reactions are grouped by the subsystem or pathway that their identifiers have in BiGG, VMH, KEGG or MetaCyc, so a group may be only a fragment of its pathway.

- NAD + BDOH <=> NADH + H+ + ACTN in the cytosol. (R,R)-Butane-2,3-diol:NAD+ oxidoreductase (EC 1.1.1.4), encoded by 498216_._13_._peg_._2675.
- ACTN <=> (S)-Acetoin in the cytosol. (R)-Acetoin racemase (EC 5.1.2.4), encoded by 498216_._13_._peg_._1559.
- NAD + ACTN <=> NADH + H+ + DTYL in the cytosol. Acetoin:NAD+ oxidoreductase (EC 1.1.1.-, 1.1.1.304, 1.1.1.5), encoded by 498216_._13_._peg_._2675.
- NADH + H+ + Butanal <=> NAD + n-Butanol in the cytosol. rxn02527 (EC 1.1.1.-), encoded by 498216_._13_._peg_._2019.
- ATP + CoA + Acetoacetate => PPi + AMP + H+ + Acetoacetyl-CoA in the cytosol. Acetoacetate:CoA ligase (AMP-forming) (EC 6.2.1.16), encoded by 498216_._13_._peg_._2349.

Genes: 498216_._13_._peg_._2675, 498216_._13_._peg_._1559, 498216_._13_._peg_._2019, 498216_._13_._peg_._2349

Subsystem: Butanoate metabolism